Organism: Homo sapiens
Category: Metabolite Pathway / Metabolic

Description
A triglyceride (TG, triacylglycerol, TAG, or triacylglyceride) is an ester derived from glycerol and three fatty acids. Triglycerides are the main constituents of body fat in humans and other animals, as well as vegetable fat. They are also present in the blood to enable the bidirectional transference of adipose fat and blood glucose from the liver, and are a major component of human skin oils. (Wikipedia) De novo biosynthesis of triglycerides is also known as the phosphatidic acid pathway, and it is mainly associated with the liver and adipose tissue. All membrane-localized enzymes are coloured dark green in the image. First, dihydroxyacetone phosphate (or glycerone phosphate) from glycolysis is used by the cytosolic enzyme glycerol-3-phosphate dehydrogenase [NAD(+)] to synthesize sn-glycerol 3-phosphate. Second, the mitochondrial outer membrane enzyme glycerol-3-phosphate acyltransferase esterifies an acyl-group to the sn-1 position of sn-glycerol 3-phosphate to form 1-acyl-sn-glycerol 3-phosphate (lysophosphatidic acid or LPA). The next three steps are localized to the endoplasmic reticulum membrane. The enzyme 1-acyl-sn-glycerol-3-phosphate acyltransferase converts LPA into phosphatidic acid (1,2-diacyl-sn-glycerol 3-phosphate) by esterifying an acyl-group to the sn-2 position of the glycerol backbone. Next, magnesium-dependent phosphatidate phosphatase catalyzes the conversion of phosphatidic acid into diacylglycerol. Last, the enzyme diacylglycerol O-acyltransferase synthesizes triacylglycerol from diacylglycerol and a fatty acyl-CoA.

Steps
1. NADH + Dihydroxyacetone phosphate + Hydrogen Ion => NAD + Glycerol 3-phosphate; catalysed by Glycerol-3-phosphate dehydrogenase [NAD(+)], cytoplasmic (GPD1)
2. Octanoyl-CoA + Glycerol 3-phosphate => Coenzyme A + LPA(8:0/0:0); catalysed by Glycerol-3-phosphate acyltransferase 1, mitochondrial (GPAM)
3. LPA(8:0/0:0) + Tetradecanoyl-CoA => Coenzyme A + PA(8:0/14:0); catalysed by 1-acyl-sn-glycerol-3-phosphate acyltransferase alpha (AGPAT1)
4. Water + PA(8:0/14:0) => DG(8:0/14:0/0:0) + Phosphate; catalysed by Phosphatidate phosphatase LPIN1 (LPIN1)
5. Anteisoheneicosanoyl-CoA + DG(8:0/14:0/0:0) => Coenzyme A + TG(8:0/14:0/a-21:0); catalysed by Diacylglycerol O-acyltransferase 1 (DGAT1)

Linked pathways
Glycolysis via Dihydroxyacetone phosphate

Proteins
Glycerol-3-phosphate acyltransferase 1, mitochondrial (GPAM, Q9HCL2); Glycerol-3-phosphate dehydrogenase [NAD(+)], cytoplasmic (GPD1, P21695); 1-acyl-sn-glycerol-3-phosphate acyltransferase alpha (AGPAT1, Q99943); Diacylglycerol O-acyltransferase 1 (DGAT1, O75907); Phosphatidate phosphatase LPIN1 (LPIN1, Q14693)

Metabolites
Anteisoheneicosanoyl-CoA; Coenzyme A; DG(8:0/14:0/0:0); Dihydroxyacetone phosphate; Glycerol 3-phosphate; Hydrogen Ion; LPA(8:0/0:0); NAD; NADH; Octanoyl-CoA; PA(8:0/14:0); Phosphate; TG(8:0/14:0/a-21:0); Tetradecanoyl-CoA; Water

References
PMID 18238778, PMID 21873652, PMID 16214399, PMID 8944226, PMID 24549054, PMID 7772607, PMID 14702039, PMID 17974005

Pathway: De Novo Triacylglycerol Biosynthesis TG(8:0/14:0/a-21:0) (SMP0037205, PW038108)